SRR9206339.asm1 (Gibbons-Lab/2021_microbiome_course_data): Purine and Pyrimidine Biosynthesis
Organism: an organism or community that the file does not name
28 reactions and 28 genes.
The model file names no subsystems; reactions are grouped by the subsystem or pathway that their identifiers have in BiGG, VMH, KEGG or MetaCyc, so a group may be only a fragment of its pathway.

1. Adenylosuccinate synthase, EC 6.3.4.4
   L-Aspartate + GTP + IMP => N6-(1,2-Dicarboxyethyl)-AMP + GDP + 2 H+ + Phosphate  (cytosol)
   Genes: k141_74_118
   Rhea 15753, 15754; KEGG R01135; MetaNetX MNXR95495

2. Adenylsuccinate lyase, EC 4.3.2.2
   N6-(1,2-Dicarboxyethyl)-AMP <=> AMP + Fumarate  (cytosol)
   Genes: k141_22_25
   Rhea 16853, 16854; KEGG R01083; MetaNetX MNXR95493

3. Adenylosuccinate lyase, EC 4.3.2.2
   (S)-2-[5-Amino-1-(5-phospho-D-ribosyl)imidazole-4-carboxamido]succinate <=> 5-Amino-1-(5-Phospho-D-ribosyl)imidazole-4-carboxamide + Fumarate  (cytosol)
   Genes: k141_22_25
   Rhea 23920, 23921; KEGG R04559; MetaNetX MNXR108966

4. Phosphoribosylaminoimidazolecarboxamide formyltransferase, EC 2.1.2.3
   10-Formyltetrahydrofolate + 5-Amino-1-(5-Phospho-D-ribosyl)imidazole-4-carboxamide <=> 5-Formamido-1-(5-phospho-D-ribosyl)imidazole-4-carboxamide + 5,6,7,8-Tetrahydrofolate  (cytosol)
   Genes: k141_13_20
   Rhea 22192, 22193; KEGG R04560; MetaNetX MNXR95639

5. IMP cyclohydrolase, EC 2.1.2.3, 3.5.4.10
   H2O + IMP <=> 5-Formamido-1-(5-phospho-D-ribosyl)imidazole-4-carboxamide  (cytosol)
   Genes: k141_13_20
   Rhea 18445, 18446; KEGG R01127; MetaNetX MNXR100783

6. Phosphoribosylglycinamide formyltransferase, EC 2.1.2.2
   10-Formyltetrahydrofolate + N1-(5-Phospho-D-ribosyl)glycinamide <=> N2-Formyl-N1-(5-phospho-D-ribosyl)glycinamide + H+ + 5,6,7,8-Tetrahydrofolate  (cytosol)
   Genes: k141_13_19 or k141_13_21 or k141_36_37
   Rhea 15053, 15054; KEGG R04325; MetaNetX MNXR99623

7. Phosphoribosylformylglycinamidine synthase, EC 6.3.5.3
   ATP + N2-Formyl-N1-(5-phospho-D-ribosyl)glycinamide + L-Glutamine + H2O => ADP + 2-(Formamido)-N1-(5-phospho-D-ribosyl)acetamidine + L-Glutamate + 2 H+ + Phosphate  (cytosol)
   Genes: k141_13_15
   Rhea 17129, 17130; MetaNetX MNXR138721

8. Phosphoribosylaminoimidazole synthase, EC 6.3.3.1
   ATP + 2-(Formamido)-N1-(5-phospho-D-ribosyl)acetamidine => ADP + 5-amino-1-(5-phospho-D-ribosyl)imidazole + H+ + Phosphate  (cytosol)
   Genes: k141_13_18 or k141_13_21
   Rhea 23032, 23033; MetaNetX MNXR138720

9. Phosphoribosylaminoimidazole carboxylase, EC 6.3.4.18
   5-amino-1-(5-phospho-D-ribosyl)imidazole + ATP + Bicarbonate => 5-phosphoribosyl-5-carboxyaminoimidazole + ADP + H+ + Phosphate  (cytosol)
   Genes: k141_13_13 or k141_13_14
   Rhea 19317, 19318; MetaNetX MNXR95644

10. Phosphoribosylaminoimidazole carboxylase (mutase rxn), EC 5.4.99.18
   5-amino-1-(5-phospho-D-ribosyl)imidazole-4-carboxylate <=> 5-phosphoribosyl-5-carboxyaminoimidazole  (cytosol)
   Genes: k141_13_13
   Rhea 13193, 13194; KEGG R07405; MetaNetX MNXR95645

11. Fumarate dependent DHORD, EC 1.3.98.1
   (S)-Dihydroorotate + Fumarate => Orotate + Succinate  (cytosol)
   Genes: k141_2_150 or k141_2_174 or k141_2_8
   Rhea 30059, 30060; KEGG R01867; MetaNetX MNXR97425

12. Orotate phosphoribosyltransferase, EC 2.4.2.10
   Orotidine 5'-phosphate + Diphosphate <=> Orotate + 5-Phospho-alpha-D-ribose 1-diphosphate  (cytosol)
   Genes: k141_2_4
   Rhea 10380, 10381; KEGG R01870; MetaNetX MNXR102231

13. Glutamine phosphoribosyldiphosphate amidotransferase, EC 2.4.2.14
   L-Glutamine + H2O + 5-Phospho-alpha-D-ribose 1-diphosphate => L-Glutamate + Diphosphate + 5-Phospho-beta-D-ribosylamine  (cytosol)
   Genes: k141_13_17
   Rhea 14905, 14906; KEGG R01072; MetaNetX MNXR100287

14. Phosphoribosylglycinamide synthase, EC 6.3.4.13
   ATP + Glycine + 5-Phospho-beta-D-ribosylamine <=> ADP + N1-(5-Phospho-D-ribosyl)glycinamide + H+ + Phosphate  (cytosol)
   Genes: k141_13_18 or k141_13_21
   KEGG R04144; MetaNetX MNXR103139

15. GAR transformylase-T, EC 2.1.2.-
   ATP + Formate + N1-(5-Phospho-D-ribosyl)glycinamide => ADP + N2-Formyl-N1-(5-phospho-D-ribosyl)glycinamide + H+ + Phosphate  (cytosol)
   Genes: k141_13_19 or k141_36_37
   Rhea 24829, 24830; KEGG R06974; MetaNetX MNXR100042

16. Aspartate carbamoyltransferase, EC 2.1.3.2
   L-Aspartate + Carbamoyl phosphate => N-Carbamoyl-L-aspartate + H+ + Phosphate  (cytosol)
   Genes: k141_2_10 or k141_2_3 or (k141_2_12 and k141_2_3)
   Rhea 20013, 20014; KEGG R01397; MetaNetX MNXR96080

17. Dihydroorotase, EC 3.5.2.3
   (S)-Dihydroorotate + H2O <=> N-Carbamoyl-L-aspartate + H+  (cytosol)
   Genes: k141_2_12 or k141_2_3
   Rhea 24296, 24297; KEGG R01993; MetaNetX MNXR97428

18. CTP synthase (glutamine), EC 6.3.4.2
   ATP + L-Glutamine + H2O + UTP => ADP + CTP + L-Glutamate + 2 H+ + Phosphate  (cytosol)
   Genes: k141_11_67
   Rhea 26426, 26427; KEGG R00573; MetaNetX MNXR96945

19. Dihydoorotic acid dehydrogenase (quinone8)
   (S)-Dihydroorotate + Ubiquinone-8 => Orotate + Ubiquinol-8  (cytosol)
   Genes: k141_2_150 or k141_2_9 or (k141_2_8 and k141_2_9)
   Rhea 28687, 28688; MetaNetX MNXR97418

20. Dihydroorotic acid (menaquinone-8)
   (S)-Dihydroorotate + Menaquinone 8 => Menaquinol 8 + Orotate  (cytosol)
   Genes: k141_2_150 or (k141_2_8 and k141_2_9)
   Rhea 29199, 29200; MetaNetX MNXR97421

21. Dihydoorotic acid dehydrogenase  irreversible, EC 1.3.99.11
   (S)-Dihydroorotate + O2 => Hydrogen peroxide + Orotate  (cytosol)
   Genes: k141_2_150 or (k141_2_8 and k141_2_9)
   Rhea 15441, 15442; MetaNetX MNXR97426

22. IMP dehydrogenase, EC 1.1.1.205
   H2O + IMP + NAD+ => H+ + NADH + Xanthosine 5'-phosphate  (cytosol)
   Genes: k141_45_15
   Rhea 11708, 11709; KEGG R01130; MetaNetX MNXR100830

23. GMP synthase, EC 6.3.5.2
   ATP + Ammonium + Xanthosine 5'-phosphate => AMP + GMP + 2 H+ + Diphosphate  (cytosol)
   Genes: k141_45_14
   Rhea 18301, 18302; KEGG R01230; MetaNetX MNXR100383

24. Guanylate kinase  GMPdATP, EC 2.7.4.8
   DATP + GMP <=> DADP + GDP  (cytosol)
   Genes: k141_57_91
   MetaNetX MNXR100145

25. GMP synthase, EC 6.3.5.2
   ATP + L-Glutamine + H2O + Xanthosine 5'-phosphate => AMP + L-Glutamate + GMP + 2 H+ + Diphosphate  (cytosol)
   Genes: k141_45_14
   Rhea 11680, 11681; KEGG R01231; MetaNetX MNXR100384

26. Orotidine-5'-phosphate decarboxylase, EC 4.1.1.23
   H+ + Orotidine 5'-phosphate => CO2 + UMP  (cytosol)
   Genes: k141_2_7
   Rhea 11596, 11597; KEGG R00965; MetaNetX MNXR102190

27. Phosphoribosylaminoimidazolesuccinocarboxamide synthase, EC 6.3.2.6
   5-amino-1-(5-phospho-D-ribosyl)imidazole-4-carboxylate + L-Aspartate + ATP => (S)-2-[5-Amino-1-(5-phospho-D-ribosyl)imidazole-4-carboxamido]succinate + ADP + H+ + Phosphate  (cytosol)
   Genes: k141_13_16
   Rhea 22628, 22629; KEGG R04591; MetaNetX MNXR108987

28. YUMP synthetase
   Alpha-D-Ribose 5-phosphate + Uracil <=> H2O + Pseudouridine 5 phosphate  (cytosol)
   Genes: k141_62_55 or k141_74_111 or (k141_44_16 and k141_74_111)
   MetaNetX MNXR103310